1 2 Propanediol Catabolism in Bacteroides thetaiotaomicron VPI-5482
Subsystem of modelJoint_HS_ALL_c400 (opencobra/cobratoolbox), a genome-scale metabolic model of Bacteroides thetaiotaomicron VPI-5482. It holds 4 reactions and 7 genes.

- SE12ppd-R → SEh2o + SEppal in the cytosol. R Propane 1 2 diol dehydratase, encoded by STM2040 and STM2041 and STM2042 and STM2043 and STM2044.
- SEppal + SEh + SEnadh ⇌ SEnad + SEppoh in the cytosol. alcohol dehydrogenase Propanal, encoded by STM2052.
- SEppal + SEnad + SEcoa ⇌ SEh + SEnadh + SEppcoa in the cytosol. CoA dependent Propanal dehydrogenase, encoded by STM2051.
- SE12ppd-S → SEh2o + SEppal in the cytosol. S Propane 1 2 diol dehydratase, encoded by STM2040 and STM2041 and STM2042 and STM2043 and STM2044.